# Leucine Biosynthesis (SMP0394686)

Organism: Bilophila wadsworthia 3_1_6
Category: Metabolite Pathway / Metabolic
Propagated by homology from SMP0000831

## Description
Leucine biosynthesis involves a five-step conversion process starting with the valine precursor 2-keto-isovalerate interacting with acetyl-CoA and water through a 2-isopropylmalate synthase resulting in Coenzyme A, hydrogen Ion and 2-isopropylmalic acid. The latter compound reacts with isopropylmalate isomerase which dehydrates the compound resulting in a Isopropylmaleate. This compound reacts with water through a isopropylmalate isomerase resulting in 3-isopropylmalate. This compound interacts with a NAD-driven D-malate / 3-isopropylmalate dehydrogenase results in 2-isopropyl-3-oxosuccinate. This compound interacts spontaneously with hydrogen resulting in the release of carbon dioxide and ketoleucine. Ketoleucine interacts in a reversible reaction with L-glutamic acid through a branched-chain amino-acid aminotransferase resulting in Oxoglutaric acid and L-leucine. L-leucine can then be exported outside the cytoplasm through a transporter: L-amino acid efflux transporter. In the final step, ketoleucine can be catalyzed to form L-leucine by branched-chain amino-acid aminotransferase (IlvE) and tyrosine aminotransferase (TryB). L-Glutamic acid can also be transformed into oxoglutaric acid by these two enzymes. Tyrosine aminotransferase can be suppressed by lecuine, and inhibited by 2-keto-isovarlerate and its end product, tyrosine. 2-ketoisocaproate can not be introduced if 2-keto-isovarlerate inhibit TyrB and IlvE is absent.